Cardiolipin Biosynthesis CL(i-13:0/i-16:0/i-17:0/i-19:0) (SMP0058396, PW059321)

Organism: Homo sapiens
Category: Disease

Summary
Cardiolipin (CL) is an important component of the inner mitochondrial membrane where it constitutes about 20% of the total lipid composition. It is essential for the optimal function of numerous enzymes that are involved in mitochondrial energy metabolism. (Wikipedia) Cardiolipin biosynthesis occurs mainly in the mitochondria, but there also exists an alternative synthesis route for CDP-diacylglycerol that takes place in the endoplasmic reticulum. This second route may supplement this pathway. All membrane-localized enzymes are coloured dark green in the image. First, dihydroxyacetone phosphate (or glycerone phosphate) from glycolysis is used by the cytosolic enzyme glycerol-3-phosphate dehydrogenase [NAD(+)] to synthesize sn-glycerol 3-phosphate. Second, the mitochondrial outer membrane enzyme glycerol-3-phosphate acyltransferase esterifies an acyl-group to the sn-1 position of sn-glycerol 3-phosphate to form 1-acyl-sn-glycerol 3-phosphate (lysophosphatidic acid or LPA). Third, the enzyme 1-acyl-sn-glycerol-3-phosphate acyltransferase converts LPA into phosphatidic acid (PA or 1,2-diacyl-sn-glycerol 3-phosphate) by esterifying an acyl-group to the sn-2 position of the glycerol backbone. PA is then transferred to the inner mitochondrial membrane to continue cardiolipin synthesis. Fourth, magnesium-dependent phosphatidate cytidylyltransferase catalyzes the conversion of PA into CDP-diacylglycerol. Fifth, CDP-diacylglycerol--glycerol-3-phosphate 3-phosphatidyltransferase synthesizes phosphatidylglycerophosphate (PGP). Sixth, phosphatidylglycerophosphatase and protein-tyrosine phosphatase dephosphorylates PGP to form phosphatidylglycerol (PG). Last, cardiolipin synthase catalyzes the synthesis of cardiolipin by transferring a phosphatidyl group from a second CDP-diacylglycerol to PG. It requires a divalent metal cation cofactor. Newly synthesized cardiolipins undergo remodeling, a process carried out by the enzyme tafazzin. A mutated tafazzin gene disrupts this post-synthetic remodeling and causes Barth syndrome (BTHS), an X-linked human disease (PMID: 16973164). BTHS patients seem to lack acyl specificity and consequently, many potential cardiolipin species can exist (PMID: 16226238).

Proteins
Phosphatidate cytidylyltransferase 2 (CDS2, O95674); Cardiolipin synthase (CRLS1, Q9UJA2); CDP-diacylglycerol--glycerol-3-phosphate 3-phosphatidyltransferase, mitochondrial (PGS1, Q32NB8); Glycerol-3-phosphate acyltransferase 1, mitochondrial (GPAM, Q9HCL2); Glycerol-3-phosphate dehydrogenase [NAD(+)], cytoplasmic (GPD1, P21695); Phosphatidylglycerophosphatase and protein-tyrosine phosphatase 1 (PTPMT1, Q8WUK0); 1-acyl-sn-glycerol-3-phosphate acyltransferase epsilon (AGPAT5, Q9NUQ2)

Metabolites
CDP-DG(i-13:0/i-16:0); CDP-DG(i-17:0/i-19:0); CL(i-13:0/i-16:0/i-17:0/i-19:0); Coenzyme A; Cytidine monophosphate; Cytidine triphosphate; Dihydroxyacetone phosphate; Glycerol 3-phosphate; Hydrogen Ion; Isohexadecanoyl-CoA; Isotridecanoyl-CoA; LPA(i-13:0/0:0); NAD; NADH; PA(i-13:0/i-16:0); PG(i-13:0/i-16:0); PGP(i-13:0/i-16:0); Phosphate; Pyrophosphate; Water

Reactions and transport
1. NADH + Dihydroxyacetone phosphate + Hydrogen Ion => NAD + Glycerol 3-phosphate; enzyme: Glycerol-3-phosphate dehydrogenase [NAD(+)], cytoplasmic (GPD1)
2. Isotridecanoyl-CoA + Glycerol 3-phosphate => Coenzyme A + LPA(i-13:0/0:0); enzyme: Glycerol-3-phosphate acyltransferase 1, mitochondrial (GPAM)
3. LPA(i-13:0/0:0) + Isohexadecanoyl-CoA => Coenzyme A + PA(i-13:0/i-16:0); enzyme: 1-acyl-sn-glycerol-3-phosphate acyltransferase epsilon (AGPAT5)
4. PA(i-13:0/i-16:0) + Cytidine triphosphate => CDP-DG(i-13:0/i-16:0) + Pyrophosphate; enzyme: Phosphatidate cytidylyltransferase 2 (CDS2); EC 2.7.7.41
5. CDP-DG(i-13:0/i-16:0) + Glycerol 3-phosphate => Cytidine monophosphate + PGP(i-13:0/i-16:0); enzyme: CDP-diacylglycerol--glycerol-3-phosphate 3-phosphatidyltransferase, mitochondrial (PGS1); EC 2.7.8.5
6. Water + PGP(i-13:0/i-16:0) => PG(i-13:0/i-16:0) + Phosphate; enzyme: Phosphatidylglycerophosphatase and protein-tyrosine phosphatase 1 (PTPMT1)
7. PG(i-13:0/i-16:0) + CDP-DG(i-17:0/i-19:0) => Cytidine monophosphate + CL(i-13:0/i-16:0/i-17:0/i-19:0); enzyme: Cardiolipin synthase (CRLS1)

Linked pathways
Glycolysis via Dihydroxyacetone phosphate

References
PMID 16678169, PMID 21173190, PMID 22409430, PMID 18238778, PMID 16460752, PMID 24549054, PMID 7772607, PMID 14702039, PMID 17974005